One subsystem of 717960.3 (emmamglass/Bacterial_Pathogens_GENRE_Database), a genome-scale metabolic model of Faecalitalea cylindroides T2-87: 44 reactions.
The model file names no subsystems; reactions are grouped by the subsystem or pathway that their identifiers have in BiGG, VMH, KEGG or MetaCyc, so a group may be only a fragment of its pathway.

reaction | equation | compartment | EC | gene rule | PMID
oxygen transport via diffusion (extracellular to periplasm) | O2 [extracellular] ⇌ O2 [cytosol] | several | - | - | -
Squalene-2,3-epoxide endoplamic reticular transport | Squalene 2,3-oxide [extracellular] ⇌ Squalene 2,3-oxide [cytosol] | several | - | - | -
Mitochondrial thiamine pyrophosphate carrier 1 | TPP [extracellular] ⇌ TPP [cytosol] | several | - | - | -
Cotransport of L-histidine and H+ | 2 H+ [extracellular] + 2 L-Histidine [extracellular] ⇌ 2 H+ [cytosol] + 2 L-Histidine [cytosol] | several | - | - | -
rxn11327 | Histidine [extracellular] + H+ [extracellular] ⇌ H+ [cytosol] + L-Histidine [cytosol] | several | - | - | -
Tetrathionate Reductase | Tetrathionate [extracellular] + methymenaquinol 7 [extracellular] ⇌ methylmenaquinone 7 [cytosol] + 2 H2S2O3 [cytosol] | several | - | - | -
Tetrathionate Reductase | Tetrathionate [extracellular] + Ubiquinol-8 [extracellular] ⇌ 2 H2S2O3 [cytosol] + Ubiquinone-8 [cytosol] | several | - | - | -
Co(III) Reductase: S. oneidensis | 2 Co3+ [extracellular] + methymenaquinol 7 [extracellular] ⇌ 2 H+ [cytosol] + 2 Co2+ [cytosol] + methylmenaquinone 7 [cytosol] | several | - | - | -
cobalt (Co+2) transport out via proton antiport (periplasm) | H+ [extracellular] + Co2+ [extracellular] ⇌ H+ [cytosol] + Co2+ [cytosol] | several | - | - | -
Fe (III) Reductase (methylmenaquinone 7: 2H per 2 e-) | 2 fe3 [extracellular] + methymenaquinol 7 [extracellular] ⇌ 2 Fe2+ [cytosol] + 2 H+ [cytosol] + methylmenaquinone 7 [cytosol] | several | - | - | -
Manganese oxide reductase | 2 H+ [extracellular] + methymenaquinol 7 [extracellular] + Manganese(IV) oxide [extracellular] ⇌ 2 H2O [cytosol] + Mn2+ [cytosol] + methylmenaquinone 7 [cytosol] | several | - | - | -
manganese transport in via proton symport | Mn2+ [extracellular] + H+ [extracellular] ⇌ Mn2+ [cytosol] + H+ [cytosol] | several | 2.A.55.-.- | - | -
electrogenic potassium:proton antiport | K+ [extracellular] + 2 H+ [extracellular] ⇌ K+ [cytosol] + 2 H+ [cytosol] | several | - | - | -
magnesium (Mg+2) transport in/out via proton antiport (periplasm) | Mg [extracellular] + 2 H+ [extracellular] ⇌ Mg [cytosol] + 2 H+ [cytosol] | several | - | - | -
sodium proton antiporter (H:NA is 1.5) | 2 Na+ [extracellular] + 3 H+ [extracellular] ⇌ 2 Na+ [cytosol] + 3 H+ [cytosol] | several | - | - | -
Nadh Transport, Glyoxysome | H+ [extracellular] ⇌ NADH [cytosol] + H+ [cytosol] | several | - | - | -
Vectoral H+ Export | 4 H+ [extracellular] ⇌ 4 H+ [cytosol] | several | - | - | -
Transport of 4-methyl-2-oxopentanoate, mitochondrial | 4MOP [extracellular] ⇌ 4MOP [cytosol] | several | - | - | -
fatty acid peroxisomal transport | hexacosanoate [extracellular] ⇌ hexacosanoate [cytosol] | several | - | - | -
ATP-dependent permease AUS1 | Episterol [extracellular] ⇌ Episterol [cytosol] | several | - | - | -
glycerophoglycerol transport via diffusion (extracellular to periplasm) | Glycerophosphoglycerol [extracellular] ⇌ Glycerophosphoglycerol [cytosol] | several | - | - | -
Transport of dethiobiotin, mitochondrial | Dethiobiotin [extracellular] ⇌ Dethiobiotin [cytosol] | several | - | - | -
calcium transport in/out via proton antiporter | Ca2+ [extracellular] + H+ [extracellular] ⇌ Ca2+ [cytosol] + H+ [cytosol] | several | 2.A.19.-.- | - | -
L-Lysine Transport Out Via Proton Antiport Reversible | L-Lysine [extracellular] + H+ [extracellular] ⇌ L-Lysine [cytosol] + H+ [cytosol] | several | - | - | -
Trans-Rxnbwi-115637.Ce.Maizeexp.Trp_Trp | L-Tryptophan [extracellular] + H+ [extracellular] ⇌ L-Tryptophan [cytosol] + H+ [cytosol] | several | 2.A.3.1.- | - | -
Chloride/Proton Antiport | 2 Cl- [extracellular] + H+ [extracellular] ⇌ H+ [cytosol] + 2 Cl- [cytosol] | several | - | - | -
Cotransport of L-glycine and H+ | 2 Glycine [extracellular] + 2 H+ [extracellular] ⇌ 2 Glycine [cytosol] + 2 H+ [cytosol] | several | - | - | -
- | L-Glutamate [extracellular] + L-Proline [extracellular] ⇌ L-Glutamate [cytosol] + L-Proline [cytosol] | several | - | - | -
Aspartate-glutamate transporter | L-Glutamate [extracellular] + L-Aspartate [extracellular] ⇌ L-Glutamate [cytosol] + L-Aspartate [cytosol] | several | - | - | -
GTP/GDP translocase, mitochondrial (electroneutral) | H+ [extracellular] ⇌ GDP [cytosol] + GTP [cytosol] + H+ [cytosol] | several | - | - | -
Cotransport of L-cysteine and H+ | 2 H+ [extracellular] + 2 L-Cysteine [extracellular] ⇌ 2 H+ [cytosol] + 2 L-Cysteine [cytosol] | several | - | - | -
Cotransport of L-alanine and H+ | 2 L-Alanine [extracellular] + 2 H+ [extracellular] ⇌ 2 L-Alanine [cytosol] + 2 H+ [cytosol] | several | - | - | -
sodium independent glutamine/arginine exchange | L-Arginine [extracellular] + L-Glutamine [extracellular] ⇌ L-Arginine [cytosol] + L-Glutamine [cytosol] | several | - | - | -
Trans-Rxnbwi-115362.Ce.Maizeexp.Val_Val | L-Valine [extracellular] ⇌ L-Valine [cytosol] | several | - | - | -
Cotransport of L-leucine and H+ | 2 H+ [extracellular] + 2 L-Leucine [extracellular] ⇌ 2 H+ [cytosol] + 2 L-Leucine [cytosol] | several | - | - | -
Cotransport of L-methionine and H+ | 2 L-Methionine [extracellular] + 2 H+ [extracellular] ⇌ 2 L-Methionine [cytosol] + 2 H+ [cytosol] | several | - | - | -
Ferric Iron Updtake (Oxidizing), Plasma Membrane | O2 [extracellular] + 4 H+ [extracellular] + 4 Fe2+ [extracellular] ⇌ 4 fe3 [cytosol] + 2 H2O [cytosol] | several | - | - | -
L-tyrosine transport via diffusion (extracellular to periplasm) | L-Tyrosine [extracellular] ⇌ L-Tyrosine [cytosol] | several | - | - | -
Trans-Rxnbwi-115637.Ce.Maizeexp.Thr_Thr | H+ [extracellular] + L-Threonine [extracellular] ⇌ H+ [cytosol] + L-Threonine [cytosol] | several | - | - | -
D-Glucose Transport Via Pep:Pyr Pts | D-Glucose [extracellular] + Phosphoenolpyruvate [cytosol] → Pyruvate [cytosol] + D-glucose-6-phosphate [cytosol] | several | - | - | -
Cotransport of L-phenylalanine and H+ | 2 L-Phenylalanine [extracellular] + 2 H+ [extracellular] ⇌ 2 L-Phenylalanine [cytosol] + 2 H+ [cytosol] | several | - | - | -
Trans-Rxnbwi-115362.Ce.Maizeexp.Asn_Asn | L-Asparagine [extracellular] ⇌ L-Asparagine [cytosol] | several | - | - | -
Cotransport of L-serine and H+ | 2 L-Serine [extracellular] + 2 H+ [extracellular] ⇌ 2 L-Serine [cytosol] + 2 H+ [cytosol] | several | - | - | -
Trans-Rxnbwi-115637.Ce.Maizeexp.Ile_Ile | H+ [extracellular] + L-Isoleucine [extracellular] ⇌ H+ [cytosol] + L-Isoleucine [cytosol] | several | - | - | -

Subsystem: Transport